Exchange/demand reaction in Staphylococcus aureus subsp aureus CIGC341D
Subsystem of AGORA2 Staphylococcus aureus subsp aureus CIGC341D, a genome-scale metabolic model of Staphylococcus aureus subsp aureus CIGC341D, version 2.01. It holds 178 reactions and 113 genes.

1. Demand for ATP, Cytosolic
   ATP + H2O → ADP + H+ + phosphate  (cytosol)

2. DNA replication
   → DNA replication  (cytosol)
   Genes: DH45_RS09610 and DH45_RS07250 and DH45_RS16355 and DH45_RS07255 and (DH45_RS18955 or DH45_RS12745 or DH45_RS09045 or DH45_RS07495) and DH45_RS14325 and unknown gene and DH45_RS16995 and DH45_RS14245 and DH45_RS18330 and DH45_RS18325 and DH45_RS09565 and DH45_RS15615 and DH45_RS14130 and DH45_RS16475 and unknown gene and DH45_RS16020 and DH45_RS15020 and DH45_RS07235 and DH45_RS07230 and DH45_RS15015 and DH45_RS17090 and DH45_RS16025

3. Protein biosynthesis
   → Protein biosynthesis  (cytosol)
   Genes: DH45_RS04690 and DH45_RS10010 and DH45_RS18310 and DH45_RS04740 and DH45_RS09040 and DH45_RS10005 and DH45_RS14150 and DH45_RS18305 and DH45_RS13770 and DH45_RS16700 and DH45_RS14260 and DH45_RS09980 and DH45_RS04765 and DH45_RS15525 and DH45_RS04750 and DH45_RS09935 and unknown gene and DH45_RS09970 and DH45_RS04780 and DH45_RS04695 and DH45_RS04805 and DH45_RS04815 and DH45_RS14360 and DH45_RS04715 and DH45_RS13765 and DH45_RS16970 and (DH45_RS09795 or DH45_RS09790) and DH45_RS09925 and DH45_RS17235 and DH45_RS16965 and DH45_RS16420 and (DH45_RS14905 or DH45_RS16300 or DH45_RS19755) and DH45_RS16880 and DH45_RS04725 and DH45_RS11970 and DH45_RS16470 and DH45_RS16640 and DH45_RS09645 and DH45_RS17425 and DH45_RS10320 and DH45_RS17180 and DH45_RS04735 and DH45_RS07270 and DH45_RS14035 and DH45_RS14445 and DH45_RS12655 and DH45_RS04635 and DH45_RS04795 and DH45_RS04790 and DH45_RS19080 and DH45_RS14275 and (DH45_RS14910 or DH45_RS04745) and DH45_RS09050 and DH45_RS04800 and DH45_RS09750 and DH45_RS04760 and DH45_RS16985 and DH45_RS04775 and DH45_RS04730 and DH45_RS16770 and DH45_RS04770 and DH45_RS16705 and DH45_RS07300 and DH45_RS16780 and DH45_RS04640 and DH45_RS14190 and DH45_RS04755 and DH45_RS09975 and DH45_RS04685 and DH45_RS07225 and DH45_RS18300 and DH45_RS04675 and DH45_RS04810 and DH45_RS04785 and DH45_RS04720 and unknown genes

4. RNA transcription
   → RNA transcription  (cytosol)
   Genes: DH45_RS07325 and DH45_RS14240 and unknown gene and DH45_RS15540 and DH45_RS14270 and DH45_RS09990 and DH45_RS07220 and DH45_RS09995 and DH45_RS07330 and DH45_RS04680 and DH45_RS14415 and unknown gene and DH45_RS16350

Boundary reactions, cytosol, leaves the system: 4-Hydroxy-benzyl alcohol; 5-deoxyribose; 5-Methylthio-D-ribose; S-Adenosyl-4-methylthio-2-oxobutanoate; Hydroquinone; Sodium; Biotin; 5-Deoxyadenosine; teichuronic acid (GlcA + GalNac, 45 repeating unit).

Boundary reactions, cytosol, both ways: 4,5-dihydroxy-2,3-pentanedione; Produced biomass; Peptidoglycan polymer (n-1 subunits); Sulfur.

Boundary reactions, extracellular space, both ways: 2-Oxobutanoate; 5-Aminosalicylic Acid (Mesalamine); Acetate; N-Acetyl-5-Aminosalicylic Acid; Acetaldehyde; N-acetyl-D-glucosamine; N-Acetylisoniazid; N-acetylneuraminate; (R)-Acetoin; Adenine; Adenosine; Adenosylcobalamin; 2-Oxoglutarate; D-alanine; L-alanine; L-alanyl-L-aspartate; L-alanyl-L-glutamine; L-alanyl-L-glutamate; L-alanylglycine; L-alanyl-L-histidine; L-alanyl-L-leucine; L-alanyl-L-threonine; L-arabinose; Arbutin; L-arginine; Arsenobetaine; arsenite; arsenate; L-aspartate; Biotin; benzoate; Benzamide; calcium(2+); Cob(I)alamin; Cadmium; L-cysteinylglycine; Choline; Choline sulfate; Citrate; Chloride; Carbon dioxide; Co2+; L-Carnitine; crotonobetaine; Cu2+; L-cysteine; Cytidine; 2-deoxyadenosine; Deoxycytidine; Gemcitabine; 2,2-Difluorodeoxyuridine; Deoxyguanosine; Diacetyl; Deoxyinosine; 2-deoxy-D-ribose; Deoxyuridine; Ethanol; formaldehyde; Fe2+; Fe3+; Ferrichrome; Formate; D-Fructose; L-Fucose 1-phosphate; D-Glucose 6-phosphate; D-Galactose; galactitol; D-Glucosamine; gamma-butyrobetaine; D-glucose; D-gluconate; L-glutamine; L-glutamate; Glycine; Glycyl-L-asparagine; Glycyl-L-aspartate; glycine betaine; Glycerol; Glycerol 3-phosphate; Gly-Cys; Glycyl-L-glutamine; Glycyl-L-glutamate; Glycylleucine; Glycyl-L-methionine; Glycylphenylalanine; Glycylproline; Glycyl-L-tyrosine; proton; Water; Hydrogen sulfide; Hg2+; L-histidine; L-isoleucine; Inosine; Isoniazid; potassium; D-lactate; L-lactate; Lactose; L-leucine; L-lysine; L-malate; Maltose; Maltohexaose; maltotriose; D-Mannose; D-Mannose 6-phosphate; methanol; D-Methionine; L-methionine; L-methionyl-L-alanine; L-methionine-R-sulfoxide; L-Methionine Sulfoxide; magnesium; Mn2+; D-Mannitol; Menaquinone 7; Menaquinone 8; Nitrous oxide; Sodium; Nicotinate; Nicotinamide; Ammonium; nickel; Nitric oxide; Nitrite; Nitrate; O2; Ornithine; Lead; Protoheme; hydrogenphosphate; Pimelate; (R)-Pantothenate; Diphosphate; L-proline; Putrescine; R406; R788 (Fostamatinib); D-ribose; Riboflavin; Salicin; D-glucitol; D-serine; L-serine; Siroheme; sulfate; Spermidine; Succinate; Sucrose.

Boundary reactions, extracellular space, both ways: Thiamin; Thymidine; trimethylamine; Trimethylamine N-oxide; Trehalose; uracil; Urea; Uridine; L-valine; Xanthine; Zinc.